One subsystem of AGORA2 Streptococcus agalactiae GB00933, a genome-scale metabolic model of Streptococcus agalactiae GB00933, version 2.01: 4 reactions and 9 genes.

1. CDP-3,6-dideoxy-D-glucose 2-epimerase
   CDP-3,6-dideoxy-D-glucose ⇌ CDP-3,6-dideoxy-D-mannose  (cytosol)
   Genes: SAG0364_RS117085 or WP_000717629.1

2. Glucose-1-Phosphate Thymidylyltransferase, EC 2.7.7.24
   dTTP + D-Glucose 1-phosphate + H+ → dTDP-glucose(2-) + Diphosphate  (cytosol)
   Genes: SAG0364_RS0110500 or WP_000676114.1

3. DTDPglucose 4, 6-Dehydratase, EC 4.2.1.46
   dTDP-glucose(2-) → dTDP-4-dehydro-6-deoxy-alpha-D-glucose(2-) + H2O  (cytosol)
   Genes: SAG0364_RS119385 or SAG0364_RS112170 or WP_000134275.1

4. ATP:D-ribose-5-phosphate 1-phosphotransferase
   ATP + alpha-D-Ribose 5-phosphate ⇌ ADP + H+ + D-Ribose 1,5-bisphosphate  (cytosol)
   Genes: QOR44_RS05390 or SAG0364_RS116690

Genes: SAG0364_RS117085, WP_000717629.1, SAG0364_RS0110500, WP_000676114.1, QOR44_RS05390, SAG0364_RS116690, SAG0364_RS119385, SAG0364_RS112170, WP_000134275.1

Subsystem: Nucleotide sugar metabolism